One subsystem of SRR9222072.asm1 (Gibbons-Lab/2021_microbiome_course_data), a genome-scale metabolic model of an organism or community that the file does not name: 7 reactions and 13 genes.
The model file names no subsystems; reactions are grouped by the subsystem or pathway that their identifiers have in BiGG, VMH, KEGG or MetaCyc, so a group may be only a fragment of its pathway.

- L-Glutamine + H2O => L-Glutamate + Ammonium in the periplasm. Glutaminase (EC 1.4.1.13, 1.4.7.1, 3.5.1.2, 3.5.1.38, 4.3.3.6, 6.3.4.2, 6.3.5.2, 6.3.5.4, 6.3.5.5), encoded by k79_90_9. Rhea 15889, 15890; KEGG R00256; MetaNetX MNXR100030.
- N-Acetyl-D-glucosamine 1-phosphate + H+ + UTP <=> Diphosphate + UDP-N-acetyl-D-galactosamine in the cytosol. UDP N acetylglucosamine diphosphorylase (EC 2.7.7.23), encoded by k79_87_18. MetaNetX MNXR105047.
- ATP + L-Glutamate + Ammonium => ADP + L-Glutamine + H+ + Phosphate in the cytosol. Glutamine synthetase (EC 6.3.1.2), encoded by k79_37_40. Rhea 16169, 16170; KEGG R00253; MetaNetX MNXR100024.
- L-Glutamine + H2O => L-Glutamate + Ammonium in the cytosol. Glutaminase (EC 1.4.1.13, 1.4.7.1, 3.5.1.2, 3.5.1.38, 4.3.3.6, 6.3.4.2, 6.3.5.2, 6.3.5.4, 6.3.5.5), encoded by k79_109_91 or k79_37_27 or k79_37_28 or k79_37_9 or k79_90_9 or (k79_116_52 and k79_116_53). Rhea 15889, 15890; KEGG R00256; MetaNetX MNXR100030.
- L-Glutamate + H2O + NADP+ <=> 2-Oxoglutarate + H+ + NADPH + Ammonium in the cytosol. Glutamate dehydrogenase (NADP) (EC 1.4.1.13, 1.4.1.3, 1.4.1.4), encoded by k79_9_13. Rhea 11612, 11613; KEGG R00248; MetaNetX MNXR100086.
- 2-Oxoglutarate + L-Glutamine + H+ + NADH => 2 L-Glutamate + NAD+ in the cytosol. Glutamate synthase  NADH2 (EC 1.4.1.14), encoded by k79_85_50 or k79_9_13 or (k79_90_84 and k79_90_85 and k79_9_13). Rhea 13753, 13754; KEGG R00093; MetaNetX MNXR100289.
- 2-Oxoglutarate + L-Glutamine + H+ + NADPH => 2 L-Glutamate + NADP+ in the cytosol. Glutamate synthase (NADPH) (EC 1.4.1.13), encoded by k79_85_50 or k79_9_13. Rhea 15501, 15502; KEGG R00114; MetaNetX MNXR100291.

Subsystem: Glutamate metabolism